One subsystem of 449673.7 (emmamglass/ProbioticsAndWomensHealth), a genome-scale metabolic model of Bacteroides stercoris ATCC 43183: 4 reactions and 21 genes.
The model file names no subsystems; reactions are grouped by the subsystem or pathway that their identifiers have in BiGG, VMH, KEGG or MetaCyc, so a group may be only a fragment of its pathway.
Identifiers like mum:FCL38_10390 are KEGG genes, often of other species, which seem to stand in for this genome's matching genes.

reaction | equation | compartment | EC | gene rule | PMID
R06099 | LacCer + H2O <=> alpha-D-Galactose + Glucocerebroside | cytosol | 3.2.1.23 | mum:FCL38_10390 or bun:Bun01g_00360 or psn:Pedsa_3402 or bun:Bun01g_19170 or alus:STSP2_02529 or fmg:HYN48_03960 or bhf:C3V43_03980 or bcel:BcellWH2_02350 or bfr:BF3244 or lrs:PX52LOC_03356 | -
Sulfatide sulfohydrolase | Sulfatide + H2O <=> Sulfate + H+ + Cerebroside | cytosol | 3.1.6.1, 3.1.6.8 | rbc:BN938_1433 or bzg:C4H11_08560 or gog:C1280_04490 or ttf:THTE_0881 or nko:Niako_0189 | -
Acylneuraminyl hydrolase | Cerebroside + 5-acetamido-3,5-dideoxy-D-glycero-beta-D-galacto-non-2-ulopyranosonate <=> GM4 + H2O | cytosol | 3.2.1.18 | agl:PYTT_0662 or snw:BBN63_01630 or bfr:BF1729 | -
Digalactosylceramide galactohydrolase | Digalactosylceramide + H2O <=> beta D-Galactose + Cerebroside | cytosol | 3.2.1.22 | bvs:BARVI_10620 or bcel:BcellWH2_01331 or rdp:RD2015_1133 | -

Genes: agl:PYTT_0662, snw:BBN63_01630, bfr:BF1729, mum:FCL38_10390, bun:Bun01g_00360, psn:Pedsa_3402, bun:Bun01g_19170, alus:STSP2_02529, fmg:HYN48_03960, bhf:C3V43_03980, bcel:BcellWH2_02350, bfr:BF3244, lrs:PX52LOC_03356, rbc:BN938_1433, bzg:C4H11_08560, gog:C1280_04490, ttf:THTE_0881, nko:Niako_0189, bvs:BARVI_10620, bcel:BcellWH2_01331, rdp:RD2015_1133

Subsystem: Sphingolipid metabolism